One subsystem of I2R16 (sirno/misosoup), a genome-scale metabolic model of an organism or community that the file does not name: 63 reactions and 34 genes.
The model file names no subsystems; reactions are grouped by the subsystem or pathway that their identifiers have in BiGG, VMH, KEGG or MetaCyc, so a group may be only a fragment of its pathway.

- Butanoyl-CoA + FAD ⇌ Crotonoyl-CoA + FADH2 in the cytosol. Acyl-CoA dehydrogenase (butanoyl-CoA) (EC 1.3.99.3), encoded by SEED_fig_6666666_304747_peg_1519 or SEED_fig_6666666_304747_peg_2289 or SEED_fig_6666666_304747_peg_3131 or SEED_fig_6666666_304747_peg_3670.
- (S)-3-Hydroxybutanoyl-CoA ⇌ Crotonoyl-CoA + H2O in the cytosol. 3-hydroxyacyl-CoA dehydratase (3-hydroxybutanoyl-CoA) (EC 4.2.1.55), encoded by SEED_fig_6666666_304747_peg_1832 or SEED_fig_6666666_304747_peg_3132 or SEED_fig_6666666_304747_peg_3822.
- FAD + Hexanoyl-CoA (n-C6:0CoA) ⇌ FADH2 + Trans-Hex-2-enoyl-CoA in the cytosol. Acyl-CoA dehydrogenase (hexanoyl-CoA) (EC 1.3.99.3), encoded by SEED_fig_6666666_304747_peg_1519 or SEED_fig_6666666_304747_peg_2289 or SEED_fig_6666666_304747_peg_3131 or SEED_fig_6666666_304747_peg_3670.
- (S)-3-Hydroxyhexanoyl-CoA ⇌ H2O + Trans-Hex-2-enoyl-CoA in the cytosol. 3-hydroxyacyl-CoA dehydratase (3-hydroxyhexanoyl-CoA) (EC 4.2.1.74), encoded by SEED_fig_6666666_304747_peg_1832 or SEED_fig_6666666_304747_peg_3132 or SEED_fig_6666666_304747_peg_3822.
- FAD + Octanoyl-CoA (n-C8:0CoA) ⇌ FADH2 + Trans-Oct-2-enoyl-CoA in the cytosol. Acyl-CoA dehydrogenase (octanoyl-CoA) (EC 1.3.99.3), encoded by SEED_fig_6666666_304747_peg_1519 or SEED_fig_6666666_304747_peg_2289 or SEED_fig_6666666_304747_peg_3131 or SEED_fig_6666666_304747_peg_3670.
- (S)-3-Hydroxyoctanoyl-CoA ⇌ H2O + Trans-Oct-2-enoyl-CoA in the cytosol. 3-hydroxyacyl-CoA dehydratase (3-hydroxyoctanoyl-CoA) (EC 4.2.1.74), encoded by SEED_fig_6666666_304747_peg_1832 or SEED_fig_6666666_304747_peg_3132 or SEED_fig_6666666_304747_peg_3822.
- Dodecanoyl-CoA (n-C12:0CoA) + FAD → Trans-Dodec-2-enoyl-CoA + FADH2 in the cytosol. Acyl-CoA dehydrogenase (dodecanoyl-CoA) (EC 1.3.99.3), encoded by SEED_fig_6666666_304747_peg_1519 or SEED_fig_6666666_304747_peg_2289 or SEED_fig_6666666_304747_peg_3131 or SEED_fig_6666666_304747_peg_3670.
- (S)-3-Hydroxydodecanoyl-CoA ⇌ Trans-Dodec-2-enoyl-CoA + H2O in the cytosol. 3-hydroxyacyl-CoA dehydratase (3-hydroxydodecanoyl-CoA) (EC 4.2.1.74), encoded by SEED_fig_6666666_304747_peg_1832 or SEED_fig_6666666_304747_peg_3132 or SEED_fig_6666666_304747_peg_3822.
- FAD + Tetradecanoyl-CoA (n-C14:0CoA) ⇌ FADH2 + Trans-Tetradec-2-enoyl-CoA in the cytosol. Acyl-CoA dehydrogenase (tetradecanoyl-CoA) (EC 1.3.99.3), encoded by SEED_fig_6666666_304747_peg_1519 or SEED_fig_6666666_304747_peg_2289 or SEED_fig_6666666_304747_peg_3131 or SEED_fig_6666666_304747_peg_3670.
- Tetradecenoyl-CoA (n-C14:1CoA) ⇌ Trans-Tetradec-2-enoyl-CoA in the cytosol. 3-cis-2-trans-enoyl-CoA isomerase (EC 5.3.3.8), encoded by SEED_fig_6666666_304747_peg_1832 or SEED_fig_6666666_304747_peg_3132 or SEED_fig_6666666_304747_peg_430.
- (S)-3-Hydroxytetradecanoyl-CoA ⇌ H2O + Trans-Tetradec-2-enoyl-CoA in the cytosol. 3-hydroxyacyl-CoA dehydratase (3-hydroxytetradecanoyl-CoA) (EC 4.2.1.74), encoded by SEED_fig_6666666_304747_peg_1832 or SEED_fig_6666666_304747_peg_3132 or SEED_fig_6666666_304747_peg_3822.
- FAD + Stearoyl-CoA (n-C18:0CoA) ⇌ FADH2 + Trans-Octadec-2-enoyl-CoA in the cytosol. Acyl-CoA dehydrogenase (octadecanoyl-CoA), encoded by SEED_fig_6666666_304747_peg_1519 or SEED_fig_6666666_304747_peg_2289 or SEED_fig_6666666_304747_peg_3131 or SEED_fig_6666666_304747_peg_3670.
- Octadecenoyl-CoA (n-C18:1CoA) ⇌ Trans-Octadec-2-enoyl-CoA in the cytosol. 3-cis-2-trans-enoyl-CoA isomerase (EC 5.3.3.8), encoded by SEED_fig_6666666_304747_peg_1832 or SEED_fig_6666666_304747_peg_3132 or SEED_fig_6666666_304747_peg_430.
- (S)-3-Hydroxyoctadecanoyl-CoA ⇌ H2O + Trans-Octadec-2-enoyl-CoA in the cytosol. 3-hydroxyacyl-CoA dehydratase (3-hydroxyoctadecanoyl-CoA) (EC 4.2.1.134), encoded by SEED_fig_6666666_304747_peg_1832 or SEED_fig_6666666_304747_peg_3132 or SEED_fig_6666666_304747_peg_3822.
- Hexadecenoyl-CoA (n-C16:1CoA) ⇌ Trans-Hexadec-2-enoyl-CoA in the cytosol. 3-cis-2-trans-enoyl-CoA isomerase (EC 5.3.3.8), encoded by SEED_fig_6666666_304747_peg_1832 or SEED_fig_6666666_304747_peg_3132 or SEED_fig_6666666_304747_peg_430.
- FAD + Palmitoyl-CoA (n-C16:0CoA) ⇌ FADH2 + Trans-Hexadec-2-enoyl-CoA in the cytosol. Acyl-CoA dehydrogenase (hexadecanoyl-CoA) (EC 1.3.99.3), encoded by SEED_fig_6666666_304747_peg_1519 or SEED_fig_6666666_304747_peg_2289 or SEED_fig_6666666_304747_peg_3131 or SEED_fig_6666666_304747_peg_3670.
- (S)-3-Hydroxyhexadecanoyl-CoA ⇌ H2O + Trans-Hexadec-2-enoyl-CoA in the cytosol. 3-hydroxyacyl-CoA dehydratase (3-hydroxyhexadecanoyl-CoA) (EC 4.2.1.74), encoded by SEED_fig_6666666_304747_peg_1832 or SEED_fig_6666666_304747_peg_3132 or SEED_fig_6666666_304747_peg_3822.
- 2 Acetyl-CoA ⇌ Acetoacetyl-CoA + CoA in the cytosol. Acetyl-CoA C-acetyltransferase (EC 2.3.1.9), encoded by SEED_fig_6666666_304747_peg_1833 or SEED_fig_6666666_304747_peg_3821.
- Acetoacetyl-CoA + H+ + NADH ⇌ (S)-3-Hydroxybutanoyl-CoA + NAD+ in the cytosol. 3-hydroxyacyl-CoA dehydrogenase (acetoacetyl-CoA) (EC 1.1.1.35), encoded by SEED_fig_6666666_304747_peg_1832 or SEED_fig_6666666_304747_peg_3822.
- (S)-3-Hydroxybutanoyl-CoA + NAD+ → Acetoacetyl-CoA + H+ + NADH in the cytosol. 3-hydroxyacyl-CoA dehydrogenase (acetoacetyl-CoA) (EC 1.1.1.35), encoded by SEED_fig_6666666_304747_peg_1518 or SEED_fig_6666666_304747_peg_1832 or SEED_fig_6666666_304747_peg_3822 or SEED_fig_6666666_304747_peg_430.
- Acetoacetyl-CoA + CoA → 2 Acetyl-CoA in the cytosol. 3-ketoacyl-CoA thiolase (EC 2.3.1.9), encoded by SEED_fig_6666666_304747_peg_1833 or SEED_fig_6666666_304747_peg_3821 or SEED_fig_6666666_304747_peg_589.
- Acetyl-CoA + Butanoyl-CoA ⇌ 3-Oxohexanoyl-CoA + CoA in the cytosol. Acetyl-CoA C-acyltransferase (butanoyl-CoA) (r) (EC 2.3.1.9), encoded by SEED_fig_6666666_304747_peg_1833 or SEED_fig_6666666_304747_peg_3821.
- 3-Oxohexanoyl-CoA + H+ + NADH ⇌ (S)-3-Hydroxyhexanoyl-CoA + NAD+ in the cytosol. 3-hydroxyacyl-CoA dehydrogenase (3-oxohexanoyl-CoA) (EC 1.1.1.35), encoded by SEED_fig_6666666_304747_peg_1832 or SEED_fig_6666666_304747_peg_3822.
- (S)-3-Hydroxyhexanoyl-CoA + NAD+ → 3-Oxohexanoyl-CoA + H+ + NADH in the cytosol. 3-hydroxyacyl-CoA dehydrogenase (3-oxohexanoyl-CoA) (EC 1.1.1.35), encoded by SEED_fig_6666666_304747_peg_1518 or SEED_fig_6666666_304747_peg_1832 or SEED_fig_6666666_304747_peg_3822 or SEED_fig_6666666_304747_peg_430.
- Acetyl-CoA + Hexanoyl-CoA (n-C6:0CoA) ⇌ 3-Oxooctanoyl-CoA + CoA in the cytosol. Acetyl-CoA C-acyltransferase (hexanoyl-CoA) (r) (EC 2.3.1.9), encoded by SEED_fig_6666666_304747_peg_1833 or SEED_fig_6666666_304747_peg_3821.
- 3-Oxooctanoyl-CoA + H+ + NADH ⇌ (S)-3-Hydroxyoctanoyl-CoA + NAD+ in the cytosol. 3-hydroxyacyl-CoA dehydrogenase (3-oxooctanoyl-CoA) (EC 1.1.1.35), encoded by SEED_fig_6666666_304747_peg_1832 or SEED_fig_6666666_304747_peg_3822.
- (S)-3-Hydroxyoctanoyl-CoA + NAD+ → 3-Oxooctanoyl-CoA + H+ + NADH in the cytosol. 3-hydroxyacyl-CoA dehydrogenase (3-oxooctanoyl-CoA) (EC 1.1.1.35), encoded by SEED_fig_6666666_304747_peg_1518 or SEED_fig_6666666_304747_peg_1832 or SEED_fig_6666666_304747_peg_3822 or SEED_fig_6666666_304747_peg_430.
- Acetyl-CoA + Octanoyl-CoA (n-C8:0CoA) ⇌ 3-Oxodecanoyl-CoA + CoA in the cytosol. Acetyl-CoA C-acyltransferase (octanoyl-CoA) (r) (EC 2.3.1.9), encoded by SEED_fig_6666666_304747_peg_1833 or SEED_fig_6666666_304747_peg_3821.
- 3-Oxodecanoyl-CoA + H+ + NADH ⇌ (S)-3-Hydroxydecanoyl-CoA + NAD+ in the cytosol. 3-hydroxyacyl-CoA dehydrogenase (3-oxodecanoyl-CoA) (EC 1.1.1.35), encoded by SEED_fig_6666666_304747_peg_1832 or SEED_fig_6666666_304747_peg_3822.
- (S)-3-Hydroxydecanoyl-CoA ⇌ Trans-Dec-2-enoyl-CoA + H2O in the cytosol. 3-hydroxyacyl-CoA dehydratase (3-hydroxydecanoyl-CoA) (EC 4.2.1.74), encoded by SEED_fig_6666666_304747_peg_1832 or SEED_fig_6666666_304747_peg_3132 or SEED_fig_6666666_304747_peg_3822.
- Decanoyl-CoA (n-C10:0CoA) + FAD ⇌ Trans-Dec-2-enoyl-CoA + FADH2 in the cytosol. Acyl-CoA dehydrogenase (decanoyl-CoA) (EC 1.3.99.3), encoded by SEED_fig_6666666_304747_peg_1519 or SEED_fig_6666666_304747_peg_2289 or SEED_fig_6666666_304747_peg_3131 or SEED_fig_6666666_304747_peg_3670.
- (S)-3-Hydroxydecanoyl-CoA + NAD+ → 3-Oxodecanoyl-CoA + H+ + NADH in the cytosol. 3-hydroxyacyl-CoA dehydrogenase (3-oxodecanoyl-CoA) (EC 1.1.1.35), encoded by SEED_fig_6666666_304747_peg_1518 or SEED_fig_6666666_304747_peg_1832 or SEED_fig_6666666_304747_peg_3822 or SEED_fig_6666666_304747_peg_430.
- Acetyl-CoA + Dodecanoyl-CoA (n-C12:0CoA) ⇌ 3-Oxotetradecanoyl-CoA + CoA in the cytosol. Acetyl-CoA C-acyltransferase (dodecanoyl-CoA) (r) (EC 2.3.1.9), encoded by SEED_fig_6666666_304747_peg_1833 or SEED_fig_6666666_304747_peg_3821.
- 3-Oxotetradecanoyl-CoA + H+ + NADH ⇌ (S)-3-Hydroxytetradecanoyl-CoA + NAD+ in the cytosol. 3-hydroxyacyl-CoA dehydrogenase (3-oxotetradecanoyl-CoA) (EC 1.1.1.35), encoded by SEED_fig_6666666_304747_peg_1832 or SEED_fig_6666666_304747_peg_3822.
- (S)-3-Hydroxytetradecanoyl-CoA + NAD+ → 3-Oxotetradecanoyl-CoA + H+ + NADH in the cytosol. 3-hydroxyacyl-CoA dehydrogenase (3-oxotetradecanoyl-CoA) (EC 1.1.1.35), encoded by SEED_fig_6666666_304747_peg_1518 or SEED_fig_6666666_304747_peg_1832 or SEED_fig_6666666_304747_peg_3822 or SEED_fig_6666666_304747_peg_430.
- Acetyl-CoA + Tetradecanoyl-CoA (n-C14:0CoA) ⇌ 3-Oxohexadecanoyl-CoA + CoA in the cytosol. Acetyl-CoA C-acyltransferase (tetradecanoyl-CoA) (r) (EC 2.3.1.9), encoded by SEED_fig_6666666_304747_peg_1833 or SEED_fig_6666666_304747_peg_3821.
- 3-Oxohexadecanoyl-CoA + H+ + NADH ⇌ (S)-3-Hydroxyhexadecanoyl-CoA + NAD+ in the cytosol. 3-hydroxyacyl-CoA dehydrogenase (3-oxohexadecanoyl-CoA) (EC 1.1.1.35), encoded by SEED_fig_6666666_304747_peg_1832 or SEED_fig_6666666_304747_peg_3822.
- (S)-3-Hydroxyhexadecanoyl-CoA + NAD+ → 3-Oxohexadecanoyl-CoA + H+ + NADH in the cytosol. 3-hydroxyacyl-CoA dehydrogenase (3-oxohexadecanoyl-CoA) (EC 1.1.1.35), encoded by SEED_fig_6666666_304747_peg_1518 or SEED_fig_6666666_304747_peg_1832 or SEED_fig_6666666_304747_peg_3822 or SEED_fig_6666666_304747_peg_430.
- 3-Oxooctadecanoyl-CoA + CoA ⇌ Acetyl-CoA + Palmitoyl-CoA (n-C16:0CoA) in the cytosol. Acetyl-CoA acyltransferase (hexadecanoyl-CoA), (r), encoded by SEED_fig_6666666_304747_peg_1833 or SEED_fig_6666666_304747_peg_3821.
- Acetyl-CoA + ATP + Bicarbonate → ADP + H+ + Malonyl-CoA + Phosphate in the cytosol. Acetyl-CoA carboxylase (EC 6.4.1.2), encoded by SEED_fig_6666666_304747_peg_508 or (SEED_fig_6666666_304747_peg_1145 and SEED_fig_6666666_304747_peg_2539 and SEED_fig_6666666_304747_peg_2540) or (SEED_fig_6666666_304747_peg_1145 and SEED_fig_6666666_304747_peg_2539 and SEED_fig_6666666_304747_peg_2540 and SEED_fig_6666666_304747_peg_508).
- Acyl carrier protein + Malonyl-CoA ⇌ CoA + Malonyl-[acyl-carrier protein] in the cytosol. Malonyl-CoA-ACP transacylase (EC 2.3.1.86), encoded by SEED_fig_6666666_304747_peg_549 or (SEED_fig_6666666_304747_peg_547 and SEED_fig_6666666_304747_peg_549).
- Acetoacetyl-ACP + 14 H+ + 4 Malonyl-[acyl-carrier protein] + 10 NADPH → 4 Acyl carrier protein + 4 CO2 + Dodecanoyl-ACP (n-C12:0ACP) + 5 H2O + 10 NADP+ in the cytosol. Fatty acid biosynthesis (n-C12:0), encoded by (SEED_fig_6666666_304747_peg_1140 and SEED_fig_6666666_304747_peg_514 and SEED_fig_6666666_304747_peg_548) or (SEED_fig_6666666_304747_peg_1140 and SEED_fig_6666666_304747_peg_546 and SEED_fig_6666666_304747_peg_548) or (SEED_fig_6666666_304747_peg_514 and SEED_fig_6666666_304747_peg_548 and SEED_fig_6666666_304747_peg_928) or (SEED_fig_6666666_304747_peg_546 and SEED_fig_6666666_304747_peg_548 and SEED_fig_6666666_304747_peg_928).
- Acyl carrier protein + Acetyl-CoA ⇌ Acetyl-ACP + CoA in the cytosol. Acetyl-CoA ACP transacylase (EC 2.3.1.86), encoded by SEED_fig_6666666_304747_peg_3106 or SEED_fig_6666666_304747_peg_514 or SEED_fig_6666666_304747_peg_550 or (SEED_fig_6666666_304747_peg_547 and SEED_fig_6666666_304747_peg_550).
- Acetyl-ACP + H+ + Malonyl-[acyl-carrier protein] → Acyl carrier protein + Acetoacetyl-ACP + CO2 in the cytosol. Beta-ketoacyl-ACP synthase (EC 2.3.1.86), encoded by SEED_fig_6666666_304747_peg_3106 or SEED_fig_6666666_304747_peg_514 or SEED_fig_6666666_304747_peg_546.
- Acetoacetyl-ACP + 17 H+ + 5 Malonyl-[acyl-carrier protein] + 12 NADPH → 5 Acyl carrier protein + 5 CO2 + 6 H2O + Myristoyl-ACP (n-C14:0ACP) + 12 NADP+ in the cytosol. Fatty acid biosynthesis (n-C14:0), encoded by (SEED_fig_6666666_304747_peg_1140 and SEED_fig_6666666_304747_peg_514 and SEED_fig_6666666_304747_peg_548) or (SEED_fig_6666666_304747_peg_1140 and SEED_fig_6666666_304747_peg_546 and SEED_fig_6666666_304747_peg_548) or (SEED_fig_6666666_304747_peg_514 and SEED_fig_6666666_304747_peg_548 and SEED_fig_6666666_304747_peg_928) or (SEED_fig_6666666_304747_peg_546 and SEED_fig_6666666_304747_peg_548 and SEED_fig_6666666_304747_peg_928).
- Glycerol 3-phosphate + 0.14 Cis-hexadec-9-enoyl-[acyl-carrier protein] (n-C16:1) + 0.04 Myristoyl-ACP (n-C14:0ACP) + Cis-octadec-11-enoyl-[acyl-carrier protein] (n-C18:1) + 0.72 Palmitoyl-ACP (n-C16:0ACP) + 0.1 Cis-tetradec-7-enoyl-[acyl-carrier protein] (n-C14:1) → 2 Acyl carrier protein + 0.02 Phosphatidate (E.coli) in the cytosol. Phosphatidic acid synthase (Ecoli), encoded by SEED_fig_6666666_304747_peg_2240 and SEED_fig_6666666_304747_peg_2693.
- CTP + H+ + 0.02 Phosphatidate (E.coli) ⇌ Diphosphate + 0.02 CDPdiacylglycerol (E coli) in the cytosol. CDP-Diacylglycerol synthetase (Ecoli), encoded by SEED_fig_6666666_304747_peg_1134.
- Glycerol 3-phosphate + 0.02 CDPdiacylglycerol (E coli) ⇌ CMP + H+ + 0.02 Phosphatidylglycerophosphate (Ecoli) in the cytosol. Phosphatidylglycerol synthase (Ecoli), encoded by SEED_fig_6666666_304747_peg_2584.
- H2O + 0.02 Phosphatidylglycerophosphate (Ecoli) → Phosphate + 0.02 Phosphatidylglycerol (Ecoli) in the cytosol. Phosphatidylglycerol phosphate phosphatase (Ecoli) (EC 3.1.3.27), encoded by SEED_fig_6666666_304747_peg_1674.
- L-Serine + 0.02 CDPdiacylglycerol (E coli) ⇌ CMP + H+ + 0.02 Phosphatidylserine (Ecoli) in the cytosol. Phosphatidylserine syntase (Ecoli), encoded by SEED_fig_6666666_304747_peg_718.
- H+ + 0.02 Phosphatidylserine (Ecoli) → CO2 + 0.02 Phosphatidylethanolamine (ecoli) in the cytosol. Phosphatidylserine decarboxylase (Ecoli) (EC 4.1.1.65), encoded by SEED_fig_6666666_304747_peg_207.
- Acetoacetyl-ACP + 16 H+ + 5 Malonyl-[acyl-carrier protein] + 11 NADPH → 5 Acyl carrier protein + 5 CO2 + 6 H2O + 11 NADP+ + Cis-tetradec-7-enoyl-[acyl-carrier protein] (n-C14:1) in the cytosol. Fatty acid biosynthesis (n-C14:1), encoded by SEED_fig_6666666_304747_peg_1140 and SEED_fig_6666666_304747_peg_514 and SEED_fig_6666666_304747_peg_548 and SEED_fig_6666666_304747_peg_928.
- Acetoacetyl-ACP + 20 H+ + 6 Malonyl-[acyl-carrier protein] + 14 NADPH → 6 Acyl carrier protein + 6 CO2 + 7 H2O + 14 NADP+ + Palmitoyl-ACP (n-C16:0ACP) in the cytosol. Fatty acid biosynthesis (n-C16:0), encoded by (SEED_fig_6666666_304747_peg_1140 and SEED_fig_6666666_304747_peg_514 and SEED_fig_6666666_304747_peg_548) or (SEED_fig_6666666_304747_peg_1140 and SEED_fig_6666666_304747_peg_546 and SEED_fig_6666666_304747_peg_548) or (SEED_fig_6666666_304747_peg_514 and SEED_fig_6666666_304747_peg_548 and SEED_fig_6666666_304747_peg_928) or (SEED_fig_6666666_304747_peg_546 and SEED_fig_6666666_304747_peg_548 and SEED_fig_6666666_304747_peg_928).
- Acetoacetyl-ACP + 19 H+ + 6 Malonyl-[acyl-carrier protein] + 13 NADPH → 6 Acyl carrier protein + 6 CO2 + 7 H2O + Cis-hexadec-9-enoyl-[acyl-carrier protein] (n-C16:1) + 13 NADP+ in the cytosol. Fatty acid biosynthesis (n-C16:1), encoded by SEED_fig_6666666_304747_peg_1140 and SEED_fig_6666666_304747_peg_514 and SEED_fig_6666666_304747_peg_548 and SEED_fig_6666666_304747_peg_928.
- Acetoacetyl-ACP + 22 H+ + 7 Malonyl-[acyl-carrier protein] + 15 NADPH → 7 Acyl carrier protein + 7 CO2 + 8 H2O + 15 NADP+ + Cis-octadec-11-enoyl-[acyl-carrier protein] (n-C18:1) in the cytosol. Fatty acid biosynthesis (n-C18:1), encoded by SEED_fig_6666666_304747_peg_1140 and SEED_fig_6666666_304747_peg_514 and SEED_fig_6666666_304747_peg_546 and SEED_fig_6666666_304747_peg_548 and SEED_fig_6666666_304747_peg_928.
- Dodecanoyl-ACP (n-C12:0ACP) + 2 H+ + Malonyl-[acyl-carrier protein] + NADPH → (R)-3-Hydroxytetradecanoyl-[acyl-carrier protein] + Acyl carrier protein + CO2 + NADP+ in the cytosol. 3-hydroxy-myristoyl-ACP synthesis, encoded by SEED_fig_6666666_304747_peg_2644 or SEED_fig_6666666_304747_peg_45 or (SEED_fig_6666666_304747_peg_514 and SEED_fig_6666666_304747_peg_548) or (SEED_fig_6666666_304747_peg_546 and SEED_fig_6666666_304747_peg_548).
- Acetyl-CoA + H+ + Malonyl-[acyl-carrier protein] → Acetoacetyl-ACP + CO2 + CoA in the cytosol. Beta-ketoacyl-ACP synthase (2) (EC 2.3.1.180), encoded by SEED_fig_6666666_304747_peg_3106 or SEED_fig_6666666_304747_peg_550.
- H+ + Malonyl-[acyl-carrier protein] → Acetyl-ACP + CO2 in the cytosol. Malonyl-ACP decarboxylase (EC 4.1.1.87), encoded by SEED_fig_6666666_304747_peg_3106 or SEED_fig_6666666_304747_peg_514.
- 3-Oxododecanoyl-CoA + CoA → Acetyl-CoA + Decanoyl-CoA (n-C10:0CoA) in the cytosol. Acetyl-CoA C-acyltransferase (decanoyl-CoA) (r) (EC 2.3.1.9), encoded by SEED_fig_6666666_304747_peg_1833 or SEED_fig_6666666_304747_peg_3821.
- 3-Oxododecanoyl-CoA + H+ + NADH ⇌ (S)-3-Hydroxydodecanoyl-CoA + NAD+ in the cytosol. 3-hydroxyacyl-CoA dehydrogenase (3-oxododecanoyl-CoA) (EC 1.1.1.35), encoded by SEED_fig_6666666_304747_peg_1832 or SEED_fig_6666666_304747_peg_3822.
- (S)-3-Hydroxydodecanoyl-CoA + NAD+ → 3-Oxododecanoyl-CoA + H+ + NADH in the cytosol. 3-hydroxyacyl-CoA dehydrogenase (3-oxododecanoyl-CoA) (EC 1.1.1.35), encoded by SEED_fig_6666666_304747_peg_1518 or SEED_fig_6666666_304747_peg_1832 or SEED_fig_6666666_304747_peg_3822 or SEED_fig_6666666_304747_peg_430.
- 3-Oxooctadecanoyl-CoA + H+ + NADH ⇌ (S)-3-Hydroxyoctadecanoyl-CoA + NAD+ in the cytosol. 3-hydroxyacyl-CoA dehydrogenase (3-oxooctadecanoyl-CoA), peroxisomal (EC 1.1.1.35), encoded by SEED_fig_6666666_304747_peg_1832 or SEED_fig_6666666_304747_peg_3822.
- (S)-3-Hydroxyoctadecanoyl-CoA + NAD+ → 3-Oxooctadecanoyl-CoA + H+ + NADH in the cytosol. 3-hydroxyacyl-CoA dehydrogenase (3-oxooctadecanoyl-CoA) (EC 1.1.1.35), encoded by SEED_fig_6666666_304747_peg_1832 or SEED_fig_6666666_304747_peg_3822 or SEED_fig_6666666_304747_peg_430.

Genes: SEED_fig_6666666_304747_peg_1833, SEED_fig_6666666_304747_peg_3821, SEED_fig_6666666_304747_peg_508, SEED_fig_6666666_304747_peg_1145, SEED_fig_6666666_304747_peg_2539, SEED_fig_6666666_304747_peg_2540, SEED_fig_6666666_304747_peg_1519, SEED_fig_6666666_304747_peg_2289, SEED_fig_6666666_304747_peg_3131, SEED_fig_6666666_304747_peg_3670, SEED_fig_6666666_304747_peg_3106, SEED_fig_6666666_304747_peg_514, SEED_fig_6666666_304747_peg_550, SEED_fig_6666666_304747_peg_547, SEED_fig_6666666_304747_peg_1140, SEED_fig_6666666_304747_peg_548, SEED_fig_6666666_304747_peg_546, SEED_fig_6666666_304747_peg_928, SEED_fig_6666666_304747_peg_1832, SEED_fig_6666666_304747_peg_3132, SEED_fig_6666666_304747_peg_430, SEED_fig_6666666_304747_peg_1134, SEED_fig_6666666_304747_peg_3822, SEED_fig_6666666_304747_peg_1518, SEED_fig_6666666_304747_peg_2644, SEED_fig_6666666_304747_peg_45, SEED_fig_6666666_304747_peg_589, SEED_fig_6666666_304747_peg_549, SEED_fig_6666666_304747_peg_2240, SEED_fig_6666666_304747_peg_2693, SEED_fig_6666666_304747_peg_1674, SEED_fig_6666666_304747_peg_2584, SEED_fig_6666666_304747_peg_207, SEED_fig_6666666_304747_peg_718

Subsystem: Membrane Lipid Metabolism